Pyrimidine catabolism in Staphylococcus aureus subsp aureus 06BA18369
Subsystem of AGORA2 Staphylococcus aureus subsp aureus 06BA18369, a genome-scale metabolic model of Staphylococcus aureus subsp aureus 06BA18369, version 2.01. It holds 11 reactions and 5 genes.

reaction | equation | compartment | EC | gene rule | PMID
DCMP Deaminase | dCMP + H2O + H+ ⇌ dUMP + Ammonium | cytosol | 3.5.4.12 | B318_RS0108600 | -
5-Nucleotidase (dUMP) | dUMP + H2O → Deoxyuridine + phosphate | cytosol | 3.1.3.5, 3.1.3.89 | B318_RS0100550 | -
DUTP Diphosphatase | dUTP + H2O → dUMP + H+ + Diphosphate | cytosol | 3.6.1.-, 3.6.1.23, 3.6.1.9 | B318_RS0115140 | -
5-Nucleotidase (UMP) | H2O + UMP → phosphate + Uridine | cytosol | 3.1.3.5 | B318_RS0100550 | -
Pyrimidine-Nucleoside Phosphorylase (Uracil) | phosphate + Uridine ⇌ alpha-D-Ribose 1-phosphate + uracil | cytosol | 2.4.2.2, 2.4.2.3 | B318_RS0111615 | -
pyrimidine nucleoside phosphorylase cytosine | cytosine + alpha-D-Ribose 1-phosphate ⇌ Cytidine + phosphate | cytosol | 2.4.2.2 | B318_RS0111615 | -
Cytidine Deaminase | Cytidine + H2O + H+ → Ammonium + Uridine | cytosol | 3.5.4.5 | B318_RS0108495 | -
5-Nucleotidase (dCMP) | dCMP + H2O → Deoxycytidine + phosphate | cytosol | 3.1.3.5, 3.1.3.89 | B318_RS0100550 | -
Deoxycytidine Deaminase | Deoxycytidine + H2O + H+ → Deoxyuridine + Ammonium | cytosol | 3.5.4.5 | B318_RS0108495 | -
5-Nucleotidase (CMP) | CMP + H2O → Cytidine + phosphate | cytosol | 3.1.3.5, 3.1.3.91 | B318_RS0100550 | -
5-Nucleotidase (dTMP) | dTMP + H2O → phosphate + Thymidine | cytosol | 3.1.3.35, 3.1.3.5, 3.1.3.89 | B318_RS0100550 | -